A KEGG organism pathway
Organism: Methyloprofundus sp. INp10_methR40d (Prokaryotes > Bacteria > other Gammaproteobacteria > Methyloprofundus)
Derived from the reference map by orthology, which does not show that the pathway is active here.

## Reaction sequence 1
1. Pyruvate => (S)-2-Acetolactate. (S)-2-Acetolactate + CO2 <=> 2 Pyruvate (R00226, EC 2.2.1.6). Catalysed by acetolactate synthase I/II/III large subunit: methR_P0178; acetolactate synthase I/III small subunit: methR_P0177.
2. (S)-2-Acetolactate <=> 3-Hydroxy-3-methyl-2-oxobutanoic acid (R05071, EC 1.1.1.86). Catalysed by ketol-acid reductoisomerase: methR_P0176.
3. 3-Hydroxy-3-methyl-2-oxobutanoic acid => (R)-2,3-Dihydroxy-3-methylbutanoate. (R)-2,3-Dihydroxy-3-methylbutanoate + NADP+ <=> 3-Hydroxy-3-methyl-2-oxobutanoic acid + NADPH + H+ (R04440, EC 1.1.1.86). Catalysed by ketol-acid reductoisomerase: methR_P0176.
- Alternative to steps 2-3: (S)-2-Acetolactate => (R)-2,3-Dihydroxy-3-methylbutanoate. (R)-2,3-Dihydroxy-3-methylbutanoate + NADP+ <=> (S)-2-Acetolactate + NADPH + H+ (R04439, EC 1.1.1.86). Catalysed by ketol-acid reductoisomerase: methR_P0176.
4. (R)-2,3-Dihydroxy-3-methylbutanoate => 3-Methyl-2-oxobutanoic acid. (R)-2,3-Dihydroxy-3-methylbutanoate <=> 3-Methyl-2-oxobutanoic acid + H2O (R04441, EC 4.2.1.9). Catalysed by dihydroxy-acid dehydratase: methR_P1776.
5. 3-Methyl-2-oxobutanoic acid <=> L-Valine. L-Valine + 2-Oxoglutarate <=> 3-Methyl-2-oxobutanoic acid + L-Glutamate (R01214, EC 2.6.1.42). Catalysed by branched-chain amino acid aminotransferase: methR_P3744.
6. New starting compound: 2-Oxobutanoate => (S)-2-Aceto-2-hydroxybutanoate. Pyruvate + 2-Oxobutanoate <=> (S)-2-Aceto-2-hydroxybutanoate + CO2 (R08648, EC 2.2.1.6). Catalysed by acetolactate synthase I/II/III large subunit: methR_P0178; acetolactate synthase I/III small subunit: methR_P0177.
7. (S)-2-Aceto-2-hydroxybutanoate <=> (R)-3-Hydroxy-3-methyl-2-oxopentanoate (R05069, EC 1.1.1.86). Catalysed by ketol-acid reductoisomerase: methR_P0176.
8. (R)-3-Hydroxy-3-methyl-2-oxopentanoate => (R)-2,3-Dihydroxy-3-methylpentanoate. (R)-2,3-Dihydroxy-3-methylpentanoate + NADP+ <=> (R)-3-Hydroxy-3-methyl-2-oxopentanoate + NADPH + H+ (R05068, EC 1.1.1.86). Catalysed by ketol-acid reductoisomerase: methR_P0176.
9. (R)-2,3-Dihydroxy-3-methylpentanoate => (S)-3-Methyl-2-oxopentanoic acid. (R)-2,3-Dihydroxy-3-methylpentanoate <=> (S)-3-Methyl-2-oxopentanoic acid + H2O (R05070, EC 4.2.1.9). Catalysed by dihydroxy-acid dehydratase: methR_P1776.
10. (S)-3-Methyl-2-oxopentanoic acid <=> L-Isoleucine. L-Isoleucine + 2-Oxoglutarate <=> (S)-3-Methyl-2-oxopentanoic acid + L-Glutamate (R02199, EC 2.6.1.42). Catalysed by branched-chain amino acid aminotransferase: methR_P3744.

## Reaction sequence 2
1. L-Aspartate => 4-Phospho-L-aspartate. ATP + L-Aspartate <=> ADP + 4-Phospho-L-aspartate (R00480, EC 2.7.2.4). Catalysed by aspartate kinase: methR_P2930.
2. 4-Phospho-L-aspartate => L-Aspartate 4-semialdehyde. L-Aspartate 4-semialdehyde + Orthophosphate + NADP+ <=> 4-Phospho-L-aspartate + NADPH + H+ (R02291, EC 1.2.1.11). Catalysed by aspartate-semialdehyde dehydrogenase: methR_P1403.
3. L-Aspartate 4-semialdehyde => (2S,4S)-4-Hydroxy-2,3,4,5-tetrahydrodipicolinate. L-Aspartate 4-semialdehyde + Pyruvate <=> (2S,4S)-4-Hydroxy-2,3,4,5-tetrahydrodipicolinate + H2O (R10147, EC 4.3.3.7). Catalysed by 4-hydroxy-tetrahydrodipicolinate synthase: methR_P1422.
4. (2S,4S)-4-Hydroxy-2,3,4,5-tetrahydrodipicolinate => 2,3,4,5-Tetrahydrodipicolinate. 2,3,4,5-Tetrahydrodipicolinate + NAD+ + H2O <=> (2S,4S)-4-Hydroxy-2,3,4,5-tetrahydrodipicolinate + NADH + H+ (R04198, EC 1.17.1.8). Catalysed by 4-hydroxy-tetrahydrodipicolinate reductase: methR_P2707. Alternatively: 2,3,4,5-Tetrahydrodipicolinate + NADP+ + H2O <=> (2S,4S)-4-Hydroxy-2,3,4,5-tetrahydrodipicolinate + NADPH + H+ (R04199, EC 1.17.1.8). Catalysed by 4-hydroxy-tetrahydrodipicolinate reductase: methR_P2707.
5. 2,3,4,5-Tetrahydrodipicolinate => N-Succinyl-2-L-amino-6-oxoheptanedioate. Succinyl-CoA + 2,3,4,5-Tetrahydrodipicolinate + H2O <=> CoA + N-Succinyl-2-L-amino-6-oxoheptanedioate (R04365, EC 2.3.1.117). Catalysed by 2,3,4,5-tetrahydropyridine-2,6-dicarboxylate N-succinyltransferase: methR_P2945.
6. N-Succinyl-2-L-amino-6-oxoheptanedioate => N-Succinyl-LL-2,6-diaminoheptanedioate. N-Succinyl-LL-2,6-diaminoheptanedioate + 2-Oxoglutarate <=> N-Succinyl-2-L-amino-6-oxoheptanedioate + L-Glutamate (R04475, EC 2.6.1.17). Catalysed by acetylornithine/N-succinyldiaminopimelate aminotransferase: methR_P1773; N-succinyldiaminopimelate aminotransferase: methR_P2946.
7. N-Succinyl-LL-2,6-diaminoheptanedioate => LL-2,6-Diaminoheptanedioate. N-Succinyl-LL-2,6-diaminoheptanedioate + H2O <=> Succinate + LL-2,6-Diaminoheptanedioate (R02734, EC 3.5.1.18). Catalysed by succinyl-diaminopimelate desuccinylase: methR_P2941.
8. LL-2,6-Diaminoheptanedioate <=> meso-2,6-Diaminoheptanedioate (R02735, EC 5.1.1.7). Catalysed by diaminopimelate epimerase: methR_P0818.
9. meso-2,6-Diaminoheptanedioate => L-Lysine. meso-2,6-Diaminoheptanedioate <=> L-Lysine + CO2 (R00451, EC 4.1.1.20). Catalysed by diaminopimelate decarboxylase: methR_P0817.

## Reaction sequence 3
1. Phosphoenolpyruvate + D-Erythrose 4-phosphate => 2-Dehydro-3-deoxy-D-arabino-heptonate 7-phosphate. Phosphoenolpyruvate + D-Erythrose 4-phosphate + H2O <=> 2-Dehydro-3-deoxy-D-arabino-heptonate 7-phosphate + Orthophosphate (R01826, EC 2.5.1.54). Catalysed by 3-deoxy-7-phosphoheptulonate synthase: methR_P1115, methR_P3222.
2. 2-Dehydro-3-deoxy-D-arabino-heptonate 7-phosphate => 3-Dehydroquinate. 2-Dehydro-3-deoxy-D-arabino-heptonate 7-phosphate <=> 3-Dehydroquinate + Orthophosphate (R03083, EC 4.2.3.4). Catalysed by 3-dehydroquinate synthase: methR_P0105.
3. 3-Dehydroquinate => 3-Dehydroshikimate. 3-Dehydroquinate <=> 3-Dehydroshikimate + H2O (R03084, EC 4.2.1.10). Catalysed by 3-dehydroquinate dehydratase II: methR_P0167.
4. 3-Dehydroshikimate => Shikimate. Shikimate + NADP+ <=> 3-Dehydroshikimate + NADPH + H+ (R02413, EC 1.1.1.25). Catalysed by shikimate dehydrogenase: methR_P3450.
5. Shikimate => Shikimate 3-phosphate. ATP + Shikimate <=> ADP + Shikimate 3-phosphate (R02412, EC 2.7.1.71). Catalysed by shikimate kinase: methR_P0104.
6. Shikimate 3-phosphate => 5-O-(1-Carboxyvinyl)-3-phosphoshikimate. Phosphoenolpyruvate + Shikimate 3-phosphate <=> Orthophosphate + 5-O-(1-Carboxyvinyl)-3-phosphoshikimate (R03460, EC 2.5.1.19). Catalysed by 3-phosphoshikimate 1-carboxyvinyltransferase: methR_P1930.
7. 5-O-(1-Carboxyvinyl)-3-phosphoshikimate => Chorismate. 5-O-(1-Carboxyvinyl)-3-phosphoshikimate <=> Chorismate + Orthophosphate (R01714, EC 4.2.3.5). Catalysed by chorismate synthase: methR_P0559.

## Reaction sequence 4 (genes listed for only part of it)
1. 5-Phospho-alpha-D-ribose 1-diphosphate => 1-(5-Phospho-D-ribosyl)-ATP. 1-(5-Phospho-D-ribosyl)-ATP + Diphosphate <=> ATP + 5-Phospho-alpha-D-ribose 1-diphosphate (R01071, EC 2.4.2.17). Catalysed by ATP phosphoribosyltransferase: methR_P0766; ATP phosphoribosyltransferase regulatory subunit: methR_P0684.
2. 1-(5-Phospho-D-ribosyl)-ATP => Phosphoribosyl-AMP. 1-(5-Phospho-D-ribosyl)-ATP + H2O <=> Phosphoribosyl-AMP + Diphosphate (R04035, EC 3.6.1.31). Catalysed by phosphoribosyl-ATP pyrophosphohydrolase: methR_P3366.
3. Phosphoribosyl-AMP => 5-(5-Phospho-D-ribosylaminoformimino)-1-(5-phosphoribosyl)-imidazole-4-carboxamide. Phosphoribosyl-AMP + H2O <=> 5-(5-Phospho-D-ribosylaminoformimino)-1-(5-phosphoribosyl)-imidazole-4-carboxamide (R04037, EC 3.5.4.19). Catalysed by phosphoribosyl-AMP cyclohydrolase: methR_P3367.
4. 5-(5-Phospho-D-ribosylaminoformimino)-1-(5-phosphoribosyl)-imidazole-4-carboxamide <=> N-(5'-Phospho-D-1'-ribulosylformimino)-5-amino-1-(5''-phospho-D-ribosyl)-4-imidazolecarboxamide (R04640, EC 5.3.1.16). Catalysed by phosphoribosylformimino-5-aminoimidazole carboxamide ribotide isomerase: methR_P1409, methR_P3369.
5. N-(5'-Phospho-D-1'-ribulosylformimino)-5-amino-1-(5''-phospho-D-ribosyl)-4-imidazolecarboxamide => D-erythro-1-(Imidazol-4-yl)glycerol 3-phosphate. N-(5'-Phospho-D-1'-ribulosylformimino)-5-amino-1-(5''-phospho-D-ribosyl)-4-imidazolecarboxamide + L-Glutamine <=> D-erythro-1-(Imidazol-4-yl)glycerol 3-phosphate + 1-(5'-Phosphoribosyl)-5-amino-4-imidazolecarboxamide + L-Glutamate (R04558, EC 4.3.2.10). Catalysed by imidazole glycerol-phosphate synthase subunit HisF: methR_P3368; imidazole glycerol-phosphate synthase subunit HisH: methR_P3370.
6. D-erythro-1-(Imidazol-4-yl)glycerol 3-phosphate => 3-(Imidazol-4-yl)-2-oxopropyl phosphate. D-erythro-1-(Imidazol-4-yl)glycerol 3-phosphate <=> 3-(Imidazol-4-yl)-2-oxopropyl phosphate + H2O (R03457, EC 4.2.1.19). Catalysed by imidazoleglycerol-phosphate dehydratase: methR_P3371.
7. 3-(Imidazol-4-yl)-2-oxopropyl phosphate => L-Histidinol phosphate. L-Histidinol phosphate + 2-Oxoglutarate <=> 3-(Imidazol-4-yl)-2-oxopropyl phosphate + L-Glutamate (R03243, EC 2.6.1.9). Catalysed by histidinol-phosphate aminotransferase: methR_P0763, methR_P1932.
8. L-Histidinol phosphate => L-Histidinol. Reaction R03013. No gene is listed for this step.
9. L-Histidinol => L-Histidinal. L-Histidinol + NAD+ <=> L-Histidinal + NADH + H+ (R03012, EC 1.1.1.23). Catalysed by histidinol dehydrogenase: methR_P0765.
10. L-Histidinal => L-Histidine. L-Histidinal + H2O + NAD+ <=> L-Histidine + NADH + H+ (R01163, EC 1.1.1.23). Catalysed by histidinol dehydrogenase: methR_P0765.

## Reaction sequence 5
1. Chorismate => Anthranilate. Chorismate + Ammonia <=> Anthranilate + Pyruvate + H2O (R00985, EC 4.1.3.27). Catalysed by anthranilate synthase component I: methR_P3839; anthranilate synthase component II: methR_P3840. Alternatively: Chorismate + L-Glutamine <=> Anthranilate + Pyruvate + L-Glutamate (R00986, EC 4.1.3.27). Catalysed by anthranilate synthase component I: methR_P3839; anthranilate synthase component II: methR_P3840.
2. Anthranilate => N-(5-Phospho-D-ribosyl)anthranilate. N-(5-Phospho-D-ribosyl)anthranilate + Diphosphate <=> Anthranilate + 5-Phospho-alpha-D-ribose 1-diphosphate (R01073, EC 2.4.2.18). Catalysed by anthranilate phosphoribosyltransferase: methR_P3841.
3. N-(5-Phospho-D-ribosyl)anthranilate <=> 1-(2-Carboxyphenylamino)-1-deoxy-D-ribulose 5-phosphate (R03509, EC 5.3.1.24). Catalysed by phosphoribosylanthranilate isomerase: methR_P1443.
4. 1-(2-Carboxyphenylamino)-1-deoxy-D-ribulose 5-phosphate => Indoleglycerol phosphate. 1-(2-Carboxyphenylamino)-1-deoxy-D-ribulose 5-phosphate <=> Indoleglycerol phosphate + CO2 + H2O (R03508, EC 4.1.1.48). Catalysed by indole-3-glycerol phosphate synthase: methR_P3842.
5. Indoleglycerol phosphate => L-Tryptophan. L-Serine + Indoleglycerol phosphate <=> L-Tryptophan + D-Glyceraldehyde 3-phosphate + H2O (R02722, EC 4.2.1.20). Catalysed by tryptophan synthase alpha chain: methR_P1441; tryptophan synthase beta chain: methR_P1442.

## Reaction sequence 6
1. Glycerone phosphate <=> D-Glyceraldehyde 3-phosphate. D-Glyceraldehyde 3-phosphate <=> Glycerone phosphate (R01015, EC 5.3.1.1). Catalysed by triosephosphate isomerase (TIM): methR_P0472.
2. D-Glyceraldehyde 3-phosphate <=> 3-Phospho-D-glyceroyl phosphate. D-Glyceraldehyde 3-phosphate + Orthophosphate + NAD+ <=> 3-Phospho-D-glyceroyl phosphate + NADH + H+ (R01061, EC 1.2.1.12). Catalysed by glyceraldehyde 3-phosphate dehydrogenase (phosphorylating): methR_P0730.
3. 3-Phospho-D-glyceroyl phosphate <=> 3-Phospho-D-glycerate. ATP + 3-Phospho-D-glycerate <=> ADP + 3-Phospho-D-glyceroyl phosphate (R01512, EC 2.7.2.3). Catalysed by phosphoglycerate kinase: methR_P2676.
4. 3-Phospho-D-glycerate <=> 2-Phospho-D-glycerate. 2-Phospho-D-glycerate <=> 3-Phospho-D-glycerate (R01518, EC 5.4.2.12). Catalysed by 2,3-bisphosphoglycerate-independent phosphoglycerate mutase: methR_P1234, methR_P3404.
5. 2-Phospho-D-glycerate <=> Phosphoenolpyruvate. 2-Phospho-D-glycerate <=> Phosphoenolpyruvate + H2O (R00658, EC 4.2.1.11). Catalysed by enolase 1/2/3: methR_P1235, methR_P2657.
6. Phosphoenolpyruvate => Pyruvate. ATP + Pyruvate <=> ADP + Phosphoenolpyruvate (R00200, EC 2.7.1.40). Catalysed by pyruvate kinase: methR_P0731.

## Reaction sequence 7
1. L-Aspartate => 4-Phospho-L-aspartate. Reaction R00480 (methR_P2930), as in step 1 of reaction sequence 2.
2. 4-Phospho-L-aspartate => L-Aspartate 4-semialdehyde. Reaction R02291 (methR_P1403), as in step 2 of reaction sequence 2.
3. L-Aspartate 4-semialdehyde => L-Homoserine. L-Homoserine + NAD+ <=> L-Aspartate 4-semialdehyde + NADH + H+ (R01773, EC 1.1.1.3). Catalysed by homoserine dehydrogenase: methR_P2813. Alternatively: L-Homoserine + NADP+ <=> L-Aspartate 4-semialdehyde + NADPH + H+ (R01775, EC 1.1.1.3). Catalysed by homoserine dehydrogenase: methR_P2813.
4. L-Homoserine => O-Phospho-L-homoserine. ATP + L-Homoserine <=> ADP + O-Phospho-L-homoserine (R01771, EC 2.7.1.39). Catalysed by homoserine kinase type II: methR_P2857.
5. O-Phospho-L-homoserine => L-Threonine. O-Phospho-L-homoserine + H2O <=> L-Threonine + Orthophosphate (R01466, EC 4.2.3.1). Catalysed by threonine synthase: methR_P2814.

## Reaction sequence 8
1. L-Glutamate => N-Acetyl-L-glutamate. Acetyl-CoA + L-Glutamate <=> CoA + N-Acetyl-L-glutamate (R00259, EC 2.3.1.1). Catalysed by glutamate N-acetyltransferase / amino-acid N-acetyltransferase: methR_P0481; amino-acid N-acetyltransferase: methR_P1777.
2. N-Acetyl-L-glutamate => N-Acetyl-L-glutamate 5-phosphate. ATP + N-Acetyl-L-glutamate <=> ADP + N-Acetyl-L-glutamate 5-phosphate (R02649, EC 2.7.2.8). Catalysed by acetylglutamate kinase: methR_P3844.
3. N-Acetyl-L-glutamate 5-phosphate => N-Acetyl-L-glutamate 5-semialdehyde. N-Acetyl-L-glutamate 5-semialdehyde + Orthophosphate + NADP+ <=> N-Acetyl-L-glutamate 5-phosphate + NADPH + H+ (R03443, EC 1.2.1.38). Catalysed by N-acetyl-gamma-glutamyl-phosphate reductase: methR_P3346.
4. N-Acetyl-L-glutamate 5-semialdehyde => N-Acetylornithine. N-Acetylornithine + 2-Oxoglutarate <=> N-Acetyl-L-glutamate 5-semialdehyde + L-Glutamate (R02283, EC 2.6.1.11). Catalysed by acetylornithine/N-succinyldiaminopimelate aminotransferase: methR_P1773.
5. N-Acetylornithine => L-Ornithine. N-Acetylornithine + L-Glutamate <=> L-Ornithine + N-Acetyl-L-glutamate (R02282, EC 2.3.1.35). Catalysed by glutamate N-acetyltransferase / amino-acid N-acetyltransferase: methR_P0481.

## Reaction sequence 9
1. D-Fructose 6-phosphate + D-Glyceraldehyde 3-phosphate <=> D-Erythrose 4-phosphate + D-Xylulose 5-phosphate (R01067, EC 2.2.1.1). Catalysed by transketolase: methR_P2883.
2. D-Erythrose 4-phosphate + D-Fructose 6-phosphate <=> Sedoheptulose 7-phosphate + D-Glyceraldehyde 3-phosphate. Sedoheptulose 7-phosphate + D-Glyceraldehyde 3-phosphate <=> D-Erythrose 4-phosphate + D-Fructose 6-phosphate (R08575, EC 2.2.1.2). Catalysed by transaldolase: methR_P2879.
3. Sedoheptulose 7-phosphate + D-Glyceraldehyde 3-phosphate <=> D-Ribose 5-phosphate + D-Xylulose 5-phosphate (R01641, EC 2.2.1.1). Catalysed by transketolase: methR_P2883.
4. D-Xylulose 5-phosphate <=> D-Ribulose 5-phosphate. D-Ribulose 5-phosphate <=> D-Xylulose 5-phosphate (R01529, EC 5.1.3.1). Catalysed by ribulose-phosphate 3-epimerase: methR_P3287.
5. D-Ribulose 5-phosphate <=> D-Ribose 5-phosphate. D-Ribose 5-phosphate <=> D-Ribulose 5-phosphate (R01056, EC 5.3.1.6). Catalysed by ribose 5-phosphate isomerase A: methR_P2447, methR_P3286.

## Reaction sequence 10
1. Oxaloacetate + Acetyl-CoA => Citrate. Citrate + CoA <=> Acetyl-CoA + H2O + Oxaloacetate (R00351, EC 2.3.3.1). Catalysed by citrate synthase: methR_P0098.
2. Citrate => Isocitrate. Citrate <=> cis-Aconitate + H2O (R01325, EC 4.2.1.3). Catalysed by aconitate hydratase 2 / 2-methylisocitrate dehydratase: methR_P1412. Then: Isocitrate <=> cis-Aconitate + H2O (R01900, EC 4.2.1.3). Catalysed by aconitate hydratase 2 / 2-methylisocitrate dehydratase: methR_P1412. Alternatively: Citrate <=> Isocitrate (R01324, EC 4.2.1.3). Catalysed by aconitate hydratase 2 / 2-methylisocitrate dehydratase: methR_P1412.
3. Isocitrate => 2-Oxoglutarate. Isocitrate + NADP+ <=> Oxalosuccinate + NADPH + H+ (R01899, EC 1.1.1.42). Catalysed by isocitrate dehydrogenase: methR_P0792. Then: Oxalosuccinate <=> 2-Oxoglutarate + CO2 (R00268, EC 1.1.1.42). Catalysed by isocitrate dehydrogenase: methR_P0792. Alternatively: Isocitrate + NADP+ <=> 2-Oxoglutarate + CO2 + NADPH + H+ (R00267, EC 1.1.1.42). Catalysed by isocitrate dehydrogenase: methR_P0792. Alternatively: Isocitrate + NAD+ <=> 2-Oxoglutarate + CO2 + NADH + H+ (R00709, EC 1.1.1.41). Catalysed by isocitrate dehydrogenase (NAD+): methR_P2533.

## Reaction sequence 11
1. 3-Phospho-D-glycerate <=> 3-Phosphonooxypyruvate. 3-Phospho-D-glycerate + NAD+ <=> 3-Phosphonooxypyruvate + NADH + H+ (R01513, EC 1.1.1.95). Catalysed by D-3-phosphoglycerate dehydrogenase / 2-oxoglutarate reductase: methR_P2159.
2. 3-Phosphonooxypyruvate <=> O-Phospho-L-serine. O-Phospho-L-serine + 2-Oxoglutarate <=> 3-Phosphonooxypyruvate + L-Glutamate (R04173, EC 2.6.1.52). Catalysed by phosphoserine aminotransferase: methR_P1935.
3. O-Phospho-L-serine => L-Serine. O-Phospho-L-serine + H2O <=> L-Serine + Orthophosphate (R00582, EC 3.1.3.3). Catalysed by phosphoserine phosphatase: methR_P2158.

## Reaction sequence 12
1. L-Glutamate => L-Glutamyl 5-phosphate. ATP + L-Glutamate <=> ADP + L-Glutamyl 5-phosphate (R00239, EC 2.7.2.11). Catalysed by glutamate 5-kinase: methR_P0148.
2. L-Glutamyl 5-phosphate => L-Glutamate 5-semialdehyde. L-Glutamate 5-semialdehyde + Orthophosphate + NADP+ <=> L-Glutamyl 5-phosphate + NADPH + H+ (R03313, EC 1.2.1.41). Catalysed by glutamate-5-semialdehyde dehydrogenase: methR_P1418.
3. L-Glutamate 5-semialdehyde => (S)-1-Pyrroline-5-carboxylate. L-Glutamate 5-semialdehyde <=> (S)-1-Pyrroline-5-carboxylate + H2O (R03314). Non-enzymatic.
4. (S)-1-Pyrroline-5-carboxylate => L-Proline. L-Proline + NADP+ <=> (S)-1-Pyrroline-5-carboxylate + NADPH + H+ (R01251, EC 1.5.1.2). Catalysed by pyrroline-5-carboxylate reductase: methR_P3679.

## Reaction sequence 13
1. D-Fructose 6-phosphate <=> D-arabino-Hex-3-ulose 6-phosphate. D-arabino-Hex-3-ulose 6-phosphate <=> D-Fructose 6-phosphate (R05339, EC 5.3.1.27). Catalysed by 6-phospho-3-hexuloisomerase: methR_P2884.
2. D-arabino-Hex-3-ulose 6-phosphate <=> D-Ribulose 5-phosphate. D-Ribulose 5-phosphate + Formaldehyde <=> D-arabino-Hex-3-ulose 6-phosphate (R05338, EC 4.1.2.43). Catalysed by 3-hexulose-6-phosphate synthase: methR_P2885.
3. D-Ribulose 5-phosphate <=> D-Ribose 5-phosphate. Reaction R01056 (methR_P2447, methR_P3286), as in step 5 of reaction sequence 9.

## Reaction sequence 14
1. Carbamoyl phosphate + L-Ornithine => L-Citrulline. Carbamoyl phosphate + L-Ornithine <=> Orthophosphate + L-Citrulline (R01398, EC 2.1.3.3). Catalysed by ornithine carbamoyltransferase: methR_P1774.
2. L-Citrulline + L-Aspartate => N-(L-Arginino)succinate. ATP + L-Citrulline + L-Aspartate <=> AMP + Diphosphate + N-(L-Arginino)succinate (R01954, EC 6.3.4.5). Catalysed by argininosuccinate synthase: methR_P2746.
3. N-(L-Arginino)succinate => L-Arginine + Fumarate. N-(L-Arginino)succinate <=> Fumarate + L-Arginine (R01086, EC 4.3.2.1). Catalysed by argininosuccinate lyase: methR_P2909.

## Reaction sequence 15
1. L-Serine => O-Acetyl-L-serine. L-Serine + Acetyl-CoA <=> O-Acetyl-L-serine + CoA (R00586, EC 2.3.1.30). Catalysed by serine O-acetyltransferase: methR_P2965.
2. O-Acetyl-L-serine + Hydrogen sulfide => L-Cysteine. O-Acetyl-L-serine + Hydrogen sulfide <=> L-Cysteine + Acetate (R00897, EC 2.5.1.47). Catalysed by cysteine synthase: methR_P1490.

## Reaction sequence 16 (genes listed for only part of it)
1. L-Aspartate => 4-Phospho-L-aspartate. Reaction R00480 (methR_P2930), as in step 1 of reaction sequence 2.
2. 4-Phospho-L-aspartate => L-Aspartate 4-semialdehyde. Reaction R02291 (methR_P1403), as in step 2 of reaction sequence 2.
3. L-Aspartate 4-semialdehyde => L-Homoserine. Reaction R01773 (methR_P2813), as in step 3 of reaction sequence 7. Alternatively: Reaction R01775 (methR_P2813), as in step 3 of reaction sequence 7.
4. L-Homoserine => O-Succinyl-L-homoserine. Succinyl-CoA + L-Homoserine <=> CoA + O-Succinyl-L-homoserine (R01777, EC 2.3.1.46). Catalysed by homoserine O-succinyltransferase/O-acetyltransferase: methR_P0447.
5. O-Succinyl-L-homoserine => L-Cystathionine. Reaction R03260. No gene is listed for this step.
6. From the product of step 3: L-Homoserine => O-Phospho-L-homoserine. Reaction R01771 (methR_P2857), as in step 4 of reaction sequence 7.
7. O-Phospho-L-homoserine => L-Cystathionine. Reaction R13363. No gene is listed for this step.
8. L-Cystathionine => L-Homocysteine. Reaction R01286. No gene is listed for this step.
9. L-Homocysteine => L-Methionine. 5-Methyltetrahydrofolate + L-Homocysteine <=> Tetrahydrofolate + L-Methionine (R00946, EC 2.1.1.13). Catalysed by 5-methyltetrahydrofolate--homocysteine methyltransferase: methR_P0039.

## Reaction sequence 17
1. Chorismate <=> Prephenate (R01715, EC 5.4.99.5). Catalysed by chorismate mutase / prephenate dehydratase: methR_P1934.
2. Prephenate => 3-(4-Hydroxyphenyl)pyruvate. Prephenate + NAD+ <=> 3-(4-Hydroxyphenyl)pyruvate + CO2 + NADH + H+ (R01728, EC 1.3.1.12). Catalysed by prephenate dehydrogenase: methR_P1931.
3. 3-(4-Hydroxyphenyl)pyruvate => L-Tyrosine. L-Tyrosine + 2-Oxoglutarate <=> 3-(4-Hydroxyphenyl)pyruvate + L-Glutamate (R00734, EC 2.6.1.1, 2.6.1.9). Catalysed by aspartate aminotransferase: methR_P1510; histidinol-phosphate aminotransferase: methR_P0763, methR_P1932.

## Reaction sequence 18 (genes listed for only part of it)
1. Pyruvate => (R)-2-Methylmalate. Reaction R07399. No gene is listed for this step.
2. (R)-2-Methylmalate => 2-Methylmaleate. (R)-2-Methylmalate <=> 2-Methylmaleate + H2O (R03896, EC 4.2.1.35). Catalysed by 3-isopropylmalate/(R)-2-methylmalate dehydratase large subunit: methR_P1400; 3-isopropylmalate/(R)-2-methylmalate dehydratase small subunit: methR_P1401.
3. 2-Methylmaleate => D-erythro-3-Methylmalate. 2-Methylmaleate + H2O <=> D-erythro-3-Methylmalate (R03898, EC 4.2.1.35). Catalysed by 3-isopropylmalate/(R)-2-methylmalate dehydratase large subunit: methR_P1400; 3-isopropylmalate/(R)-2-methylmalate dehydratase small subunit: methR_P1401.
4. D-erythro-3-Methylmalate => 2-Oxobutanoate. 2-Oxobutanoate + CO2 + NADH + H+ <=> D-erythro-3-Methylmalate + NAD+ (R00994, EC 1.1.1.85). Catalysed by 3-isopropylmalate dehydrogenase: methR_P1402.

## Further reactions
- L-Threonine => 2-Oxobutanoate. L-Threonine <=> 2-Oxobutanoate + Ammonia (R00996, EC 4.3.1.19). Catalysed by threonine dehydratase: methR_P0020.
- L-Methionine => S-Adenosyl-L-methionine. Orthophosphate + Diphosphate + S-Adenosyl-L-methionine <=> ATP + L-Methionine + H2O (R00177, EC 2.5.1.6). Catalysed by S-adenosylmethionine synthetase: methR_P3351.
- S-Adenosyl-L-homocysteine => S-Ribosyl-L-homocysteine. S-Adenosyl-L-homocysteine + H2O <=> S-Ribosyl-L-homocysteine + Adenine (R00194, EC 3.2.2.9). Catalysed by adenosylhomocysteine nucleosidase: methR_P0252.
- Prephenate => Phenylpyruvate. Prephenate <=> Phenylpyruvate + H2O + CO2 (R01373, EC 4.2.1.51). Catalysed by chorismate mutase / prephenate dehydratase: methR_P1934.
- Phenylpyruvate => L-Phenylalanine. L-Phenylalanine + 2-Oxoglutarate <=> Phenylpyruvate + L-Glutamate (R00694, EC 2.6.1.1, 2.6.1.9). Catalysed by aspartate aminotransferase: methR_P1510; histidinol-phosphate aminotransferase: methR_P0763, methR_P1932.
- L-Arogenate => L-Phenylalanine. L-Arogenate <=> L-Phenylalanine + H2O + CO2 (R00691, EC 4.2.1.51). Catalysed by chorismate mutase / prephenate dehydratase: methR_P1934.
- D-Ribose 5-phosphate => 5-Phospho-alpha-D-ribose 1-diphosphate. ATP + D-Ribose 5-phosphate <=> AMP + 5-Phospho-alpha-D-ribose 1-diphosphate (R01049, EC 2.7.6.1). Catalysed by ribose-phosphate pyrophosphokinase: methR_P2143, methR_P3507.
- Pyruvate => Oxaloacetate. ATP + Pyruvate + HCO3- <=> ADP + Orthophosphate + Oxaloacetate (R00344, EC 6.4.1.1). Catalysed by pyruvate carboxylase subunit A: methR_P1353; pyruvate carboxylase subunit B: methR_P1354.
- 3-Methyl-2-oxobutanoic acid => alpha-Isopropylmalate. alpha-Isopropylmalate + CoA <=> Acetyl-CoA + 3-Methyl-2-oxobutanoic acid + H2O (R01213, EC 2.3.3.13). Catalysed by 2-isopropylmalate synthase: methR_P1675.
- alpha-Isopropylmalate => (2R,3S)-3-Isopropylmalate. (2R,3S)-3-Isopropylmalate <=> alpha-Isopropylmalate (R10170, EC 4.2.1.33). Catalysed by 3-isopropylmalate/(R)-2-methylmalate dehydratase large subunit: methR_P1400; 3-isopropylmalate/(R)-2-methylmalate dehydratase small subunit: methR_P1401.
- (2R,3S)-3-Isopropylmalate => 4-Methyl-2-oxopentanoate. (2R,3S)-3-Isopropylmalate + NAD+ <=> 4-Methyl-2-oxopentanoate + CO2 + NADH + H+ (R10052, EC 1.1.1.85). Catalysed by 3-isopropylmalate dehydrogenase: methR_P1402.
- L-Aspartate <=> Oxaloacetate. L-Aspartate + 2-Oxoglutarate <=> Oxaloacetate + L-Glutamate (R00355, EC 2.6.1.1). Catalysed by aspartate aminotransferase: methR_P1510.
- L-Aspartate => L-Asparagine. ATP + L-Aspartate + L-Glutamine + H2O <=> AMP + Diphosphate + L-Asparagine + L-Glutamate (R00578, EC 6.3.5.4). Catalysed by asparagine synthase (glutamine-hydrolysing): methR_P2609, methR_P2616.
- L-Glutamate => L-Glutamine. ATP + L-Glutamate + Ammonia <=> ADP + Orthophosphate + L-Glutamine (R00253, EC 6.3.1.2). Catalysed by glutamine synthetase: methR_P1924.
- L-Glutamine => L-Glutamate. 2 L-Glutamate + NADP+ <=> L-Glutamine + 2-Oxoglutarate + NADPH + H+ (R00114, EC 1.4.1.13). Catalysed by glutamate synthase (NADPH) large chain: methR_P0759.
- Glycine <=> L-Serine. 5,10-Methylenetetrahydrofolate + Glycine + H2O <=> Tetrahydrofolate + L-Serine (R00945, EC 2.1.2.1). Catalysed by glycine hydroxymethyltransferase: methR_P0715.
- L-Serine => Pyruvate. L-Serine <=> Pyruvate + Ammonia (R00220, EC 4.3.1.19). Catalysed by threonine dehydratase: methR_P0020.
- (S)-1-Pyrroline-5-carboxylate => L-Proline. L-Proline + NAD+ <=> (S)-1-Pyrroline-5-carboxylate + NADH + H+ (R01248, EC 1.5.1.2). Catalysed by pyrroline-5-carboxylate reductase: methR_P3679.
- O-Phospho-L-serine => L-Cysteine. O-Phospho-L-serine + Hydrogen sulfide <=> L-Cysteine + Orthophosphate (R07274, EC 2.5.1.47). Catalysed by cysteine synthase: methR_P1490.
- O-Acetyl-L-serine => S-Sulfo-L-cysteine. O-Acetyl-L-serine + Thiosulfate <=> S-Sulfo-L-cysteine + Acetate (R03132, EC 2.5.1.144). Catalysed by S-sulfo-L-cysteine synthase (O-acetyl-L-serine-dependent): methR_P2172.
- L-Histidinol => L-Histidine. L-Histidinol + 2 NAD+ + H2O <=> L-Histidine + 2 NADH + 2 H+ (R01158, EC 1.1.1.23). Catalysed by histidinol dehydrogenase: methR_P0765.
- L-Leucine <=> 4-Methyl-2-oxopentanoate. L-Leucine + 2-Oxoglutarate <=> 4-Methyl-2-oxopentanoate + L-Glutamate (R01090, EC 2.6.1.42). Catalysed by branched-chain amino acid aminotransferase: methR_P3744.

The pathway described above: Biosynthesis of amino acids - Methyloprofundus sp. INp10_methR40d
KEGG pathway mein01230
Class: Pathway map

This map presents a modular architecture of the biosynthesis pathways of twenty amino acids, which may be viewed as consisting of the core part and its extensions. The core part is the KEGG module for conversion of three-carbon compounds from glyceraldehyde-3P to pyruvate, together with the pathways around serine and glycine. This KEGG module is the most conserved one in the KEGG MODULE database and is found in almost all the completely sequenced genomes. The extensions are the pathways containing the reaction modules RM001, RM033, RM032, and RM002 for biosynthesis of branched-chain amino acids (left) and basic amino acids (bottom), and the pathways for biosynthesis of histidine and aromatic amino acids (top right). It is interesting to note that the so-called essential amino acids that cannot be synthesized in human and other organisms generally appear in these extensions. Furthermore, the bottom extension of basic amino acids appears to be most divergent containing multiple pathways for lysine biosynthesis and multiple gene sets for arginine biosynthesis.

## Modules complete in this genome
- Valine/isoleucine biosynthesis, pyruvate => valine / 2-oxobutanoate => isoleucine (M00019)
- Serine biosynthesis, glycerate-3P => serine (M00020)
- Cysteine biosynthesis, serine => cysteine (M00021)
- Shikimate pathway, phosphoenolpyruvate + erythrose-4P => chorismate (M00022)
- Tryptophan biosynthesis, chorismate => tryptophan (M00023)
- Histidine biosynthesis, PRPP => histidine (M00026)
- Ornithine biosynthesis, glutamate => ornithine (M00028)
- Citrate cycle, first carbon oxidation, oxaloacetate => 2-oxoglutarate (M00010)
- Glycolysis, core module involving three-carbon compounds (M00002)
- PRPP biosynthesis, ribose-5P => PRPP (M00005)
- Pentose phosphate pathway, non-oxidative phase, fructose-6P => ribose-5P (M00007)
- Proline biosynthesis, glutamate => proline (M00015)
- Lysine biosynthesis, succinyl-DAP pathway, aspartate => lysine (M00016)
- Threonine biosynthesis, aspartate => homoserine => threonine (M00018)
- Isoleucine biosynthesis, threonine => 2-oxobutanoate => isoleucine (M00570)
- Pentose phosphate pathway, archaea, fructose-6P => ribose-5P (M00580)
- Leucine biosynthesis, 2-oxoisovalerate => 2-oxoisocaproate (M00432)
- Arginine biosynthesis, ornithine => arginine (M00844)
